C4 photosynthetic carbon assimilation cycle, NADP-ME type in an organism or community that the file does not name
Subsystem of PstKB (ampinzonv/PstKB), a genome-scale metabolic model of an organism or community that the file does not name. It holds 6 reactions.
The model file names no subsystems; reactions are grouped by the subsystem or pathway that their identifiers have in BiGG, VMH, KEGG or MetaCyc, so a group may be only a fragment of its pathway.

1. EX_pyr_e
   Pyruvate [d0] ⇌ Pyruvate [cytosol]

2. EX_pyr_e
   Pyruvate [m0] ⇌ Pyruvate [cytosol]

3. EX_pyr_e
   Pyruvate [compartment x0] ⇌ Pyruvate [cytosol]

4. EX_mal_L_e
   L-Malate [d0] ⇌ L-Malate [cytosol]

5. EX_mal_L_e
   L-Malate [m0] ⇌ L-Malate [cytosol]

6. EX_mal_L_e
   L-Malate [compartment x0] ⇌ L-Malate [cytosol]